SRR9222247.asm1 (Gibbons-Lab/2021_microbiome_course_data): Vitamins and Cofactor Biosynthesis
Organism: an organism or community that the file does not name
8 reactions and 5 genes.
The model file names no subsystems; reactions are grouped by the subsystem or pathway that their identifiers have in BiGG, VMH, KEGG or MetaCyc, so a group may be only a fragment of its pathway.

reaction | equation | compartment | EC | gene rule | PMID
Adenosylcobinamide-phosphate synthase | Adenosyl-cobyric acid + 1-Aminopropan-2-ol + ATP => Adenosyl cobinamide + ADP + H+ + Phosphate | cytosol | 6.3.1.10 | k79_56_59 or (k79_56_59 and k79_56_60) | -
Adenosylcobinamide-phosphate synthase | Adenosyl-cobyric acid + D-1-Aminopropan-2-ol O-phosphate + ATP => Adenosyl cobinamide phosphate + ADP + H+ + Phosphate | cytosol | 6.3.1.10 | k79_56_59 or (k79_56_59 and k79_56_60) | -
Hydroxymethylpyrimidine kinase (CTP) | 4-Amino-5-hydroxymethyl-2-methylpyrimidine + CTP => 4-Amino-2-methyl-5-phosphomethylpyrimidine + CDP + H+ | cytosol | - | k79_46_99 | -
Hydroxymethylpyrimidine kinase (UTP) | 4-Amino-5-hydroxymethyl-2-methylpyrimidine + UTP => 4-Amino-2-methyl-5-phosphomethylpyrimidine + H+ + UDP | cytosol | - | k79_46_99 | -
Hydroxymethylpyrimidine kinase (GTP) | 4-Amino-5-hydroxymethyl-2-methylpyrimidine + GTP => 4-Amino-2-methyl-5-phosphomethylpyrimidine + GDP + H+ | cytosol | - | k79_46_99 | -
5,10-methylenetetrahydrofolate reductase (FADH2) | FADH2 + H+ + 5,10-Methylenetetrahydrofolate => 5-Methyltetrahydrofolate + FAD | cytosol | 1.7.99.5 | - | -
Phosphopantothenate-cysteine ligase | D-4'-Phosphopantothenate + CTP + L-Cysteine => N-((R)-4-Phosphopantothenoyl)-L-cysteine + CDP + H+ + Phosphate | cytosol | 6.3.2.5 | k79_60_10 | -
Protoporphyrinogen oxidase (anaerobic, FAD) | 3 FAD + Protoporphyrinogen IX => 3 FADH2 + Protoporphyrin | cytosol | - | k79_105_34 | -

Genes: k79_56_59, k79_56_60, k79_46_99, k79_60_10, k79_105_34